Threonine and Homoserine Biosynthesis in Burkholderia cepacia
Subsystem of Burkholderia_cepacia_R1808_SEED_model (yw595/SEED), a genome-scale metabolic model of Burkholderia cepacia. It holds 4 reactions and 4 genes.

- NAD + L-Homoserine <-> NADH + H+ + L-Aspartate4-semialdehyde in the cytosol. L-Homoserine:NAD+ oxidoreductase (EC 1.1.1.3), encoded by peg.1351.
- H2O + O-Phospho-L-homoserine -> Phosphate + H+ + L-Threonine in the cytosol. O-Phospho-L-homoserine phospho-lyase (adding water) (EC 4.2.99.2), encoded by peg.1352.
- ATP + L-Aspartate + H+ <-> ADP + 4-Phospho-L-aspartate in the cytosol. ATP:L-aspartate 4-phosphotransferase (EC 2.7.2.4), encoded by peg.2809.
- NADPH + 4-Phospho-L-aspartate -> NADP + Phosphate + L-Aspartate4-semialdehyde in the cytosol. L-Aspartate-4-semialdehyde:NADP+ oxidoreductase (phosphorylating) (EC 1.2.1.11), encoded by peg.1849.